Bacterial secretion system - Salmonella enterica subsp. enterica serovar Enteritidis P125109
KEGG pathway set03070
Organism: Salmonella enterica subsp. enterica serovar Enteritidis P125109 (Prokaryotes > Bacteria > Enterobacteria > Salmonella)
Genes are placed on KEGG's reference pathway by orthology. The organism may not use every step.
Class: Environmental Information Processing > Membrane transport

[Genes]
tolC (SEN3029): outer membrane protein TolC precursor [K12340]
ssaG (SEN1639): putative pathogenicity island protein [K03221]
prgI (SEN2715): pathogenicity 1 island effector protein [K03221]
ssaC (SEN1651): putative outer membrane secretory protein [K03219]
ssaJ (SEN1636): putative pathogenicity island lipoprotein [K03222]
ssaR (SEN1626): putative type III secretion protein [K03226]
ssaS (SEN1625): putative type III secretion protein [K03227]
ssaT (SEN1624): putative type III secretion protein [K03228]
ssaU (SEN1623): putative type III secretion protein [K03229]
ssaV (SEN1631): putative type III secretion protein [K03230]
invA (SEN2737): possible secretory protein (associated with virulence) [K03230]
ssaN (SEN1630): putative type III secretion ATP synthase [K03224; EC 7.4.2.8]
spaO (SEN2732): surface presentation of antigens protein (associated with type III secretion and virulence) [K03225]
ssaQ (SEN1627): putative type III secretion protein [K03225]
secD (SEN0390): protein-export membrane protein SecD [K03072]
secF (SEN0391): protein-export membrane protein SecF [K03074]
secE (SEN3931): preprotein translocase SecE subunit [K03073]
secG (SEN3126): protein-export membrane protein [K03075]
secY (SEN3248): preprotein translocase subunit [K03076]
yajC (SEN0389): putative membrane protein [K03210]
yidC (SEN3659): putative membrane protein [K03217]
secA (SEN0137): preprotein translocase SecA subunit [K03070; EC 7.4.2.8]
yacA (SEN0136): conserved hypothetical protein [K13301]
ftsY (SEN3394): cell division protein [K03110]
secB (SEN3523): protein-export protein SecB [K03071]
ffh (SEN2598): signal recognition particle protein [K03106; EC 3.6.5.4]
tatA (SEN3768): sec-independent protein translocase protein [K03116]
tatB (SEN3769): sec-independent protein translocase protein [K03117]
tatC (SEN3770): sec-independent protein translocase protein [K03118]
ybeC (SEN0601): sec-independent protein translocase protein TatE [K03425]
SEN2974: conserved hypothetical protein [K11903]
